Model Exported from COBRA Toolbox (hongzhonglu/yeast_GEM_multi_omics_analysis): Folate biosynthesis
Organism: Saccharomyces cerevisiae S288C
9 reactions and 7 genes.

1. 4-amino-4-deoxychorismate synthase
   chorismate + L-glutamine → 4-amino-4-deoxychorismate + L-glutamate  (cytoplasm)
   Genes: ABZ1 [YNR033W]

2. 4-aminobenzoate synthase
   4-amino-4-deoxychorismate → 4-aminobenzoate + H+ + pyruvate  (cytoplasm)
   Genes: ABZ2 [YMR289W]

3. dihydrofolate synthase
   7,8-dihydropteroate + ATP + L-glutamate → ADP + dihydrofolic acid + H+ + phosphate  (cytoplasm)
   Genes: FOL3 [YMR113W]
   Note: MetaNetX ID curated (PR #220)

4. dihydrofolate reductase
   dihydrofolic acid + H+ + NADPH → NADP(+) + THF  (cytoplasm)
   Genes: DFR1 [YOR236W]

5. dihydroneopterin aldolase
   7,8-dihydroneopterin → 2-amino-6-(hydroxymethyl)-7,8-dihydropteridin-4-ol + glycolaldehyde  (cytoplasm)
   Genes: FOL1 [YNL256W]

6. dihydropteroate synthase
   2-amino-6-(hydroxymethyl)-7,8-dihydropteridin-4-ol + 4-aminobenzoate → 7,8-dihydropteroate + H2O  (cytoplasm)
   Genes: FOL1 [YNL256W]
   Note: MetaNetX ID curated (PR #220)

7. GTP cyclohydrolase I
   GTP + H2O → 7,8-dihydroneopterin 3'-triphosphate + formate + H+  (cytoplasm)
   Genes: FOL2 [YGR267C]

8. dihydroneopterin triphosphate pyrophosphatase
   7,8-dihydroneopterin 3'-triphosphate + H2O → 7,8-dihydroneopterin 3'-phosphate + diphosphate + H+  (cytoplasm)

9. dihydroneopterin monophosphate dephosphorylase
   7,8-dihydroneopterin 3'-phosphate + H2O → 7,8-dihydroneopterin + phosphate  (cytoplasm)
   Genes: GET3 [YDL100C]
   Note: MetaNetX ID curated (PR #220)